BbovisT2Bo (maureencarey/paradigm): Methionine Metabolism
Organism: an organism or community that the file does not name
8 reactions and 6 genes.
The model file names no subsystems; reactions are grouped by the subsystem or pathway that their identifiers have in BiGG, VMH, KEGG or MetaCyc, so a group may be only a fragment of its pathway.

reaction | equation | compartment | EC | gene rule | PMID
L-methionine-R-sulfoxide reductase | L-methionine-R-sulfoxide + Reduced thioredoxin => H2O + L-Methionine + Oxidized thioredoxin | cytoplasm | 1.8.4.13, 1.8.4.11, 1.8.4.14 | BBOV_I003690-t26_1-p1 or BBOV_IV009100-t26_1-p1 | -
Methionine adenosyltransferase | ATP + H2O + L-Methionine => S-Adenosyl-L-methionine + Phosphate + Diphosphate | cytoplasm | 2.5.1.6 | BBOV_III009750-t26_1-p1 | -
Diphthine synthase | S-Adenosyl-L-methionine + 2 3 Carboxy 3 aminopropyl L histidine => S-Adenosyl-L-homocysteine + 2 3 Carboxy 3 methylammonio propyl L histidine + H+ | cytoplasm | 2.1.1.98 | BBOV_IV002920-t26_1-p1 | -
Adenosylhomocysteinase | S-Adenosyl-L-homocysteine + H2O => Adenosine + L-Homocysteine | cytoplasm | 3.3.1.1 | BBOV_I001740-t26_1-p1 | -
Methionine adenosyltransferase, mitochondria | ATP + H2O + L-Methionine => S-Adenosyl-L-methionine + H+ + Phosphate + Diphosphate | cytoplasm | 2.5.1.6 | BBOV_III009750-t26_1-p1 | -
L-methionine-S-oxide reductase | L-Methionine Sulfoxide + Reduced thioredoxin => H2O + L-Methionine + Oxidized thioredoxin | cytoplasm | 1.8.4.13, 1.8.4.11, 1.8.4.14 | BBOV_I003690-t26_1-p1 or BBOV_IV009100-t26_1-p1 | -
O succinylhomoserine lyase  H2S | Hydrogen sulfide + O-Succinyl-L-homoserine => L-Homocysteine + Succinate | cytoplasm | 2.5.1.48, 2.5.1.- | - | -
O-acetyl-L-homoserine acetate-lyase | O Acetyl L homoserine + Reduced thioredoxin + Thiosulfate => Acetate + H+ + L-Homocysteine + Sulfite + Oxidized thioredoxin | cytoplasm | 2.5.1.49 | BBOV_I003690-t26_1-p1 or BBOV_II003650-t26_1-p1 | -